Vitamin B6 metabolism in Shigella sonnei 3233 85
Subsystem of AGORA2 Shigella sonnei 3233 85, a genome-scale metabolic model of Shigella sonnei 3233 85, version 2.01. It holds 13 reactions and 13 genes.

1. Erythrose 4-phosphate dehydrogenase (E4PD), EC 1.2.1.72
   D-Erythrose 4-phosphate + Water + Nicotinamide adenine dinucleotide ⇌ 4-Phospho-D-erythronate + 2 proton + Nicotinamide adenine dinucleotide - reduced  (cytosol)
   Genes: 766163.3.1911.peg or 766163.3.1914.peg

2. Erythronate 4-phosphate (4per) dehydrogenase (PERD), EC 1.1.1.290
   4-Phospho-D-erythronate + Nicotinamide adenine dinucleotide ⇌ proton + Nicotinamide adenine dinucleotide - reduced + 2-Oxo-3-hydroxy-4-phosphobutanoate  (cytosol)
   Genes: 766163.3.2700_3.peg

3. O-Phospho-4-hydroxy-L-threonine:2-oxoglutarate aminotransferase (OHPBAT), EC 2.6.1.52
   L-glutamate + 2-Oxo-3-hydroxy-4-phosphobutanoate ⇌ 2-Oxoglutarate + O-Phospho-4-hydroxy-L-threonine  (cytosol)
   Genes: 766163.3.982.peg

4. 4-Hydroxy-L-threonine synthase (4HTHRS), EC 4.2.3.1
   Water + O-Phospho-4-hydroxy-L-threonine → 4-Hydroxy-L-threonine + hydrogenphosphate  (cytosol)
   Genes: BD79_RS00140

5. NAD-dependent threonine 4-phosphate dehydrogenase (PHTHRDH), EC 1.1.1.262
   Nicotinamide adenine dinucleotide + O-Phospho-4-hydroxy-L-threonine ⇌ 2-Amino-3-oxo-4-phosphonooxybutyrate + proton + Nicotinamide adenine dinucleotide - reduced  (cytosol)
   Genes: 766163.3.49_6.peg

6. pyridoxine 5-phosphate synthase (PDX5PSYN), EC 2.6.99.2
   3-Amino-2-oxopropyl phosphate + 1-deoxy-D-xylulose 5-phosphate → 2 Water + proton + Pyridoxine 5-phosphate + hydrogenphosphate  (cytosol)
   Genes: 766163.3.1924.peg

7. Pyridoxine 5-Phosphate Oxidase (PDX5PO), EC 1.4.3.5
   O2 + Pyridoxine 5-phosphate → Hydrogen peroxide + Pyridoxal 5-phosphate  (cytosol)
   Genes: 766163.3.1674.peg

8. pyridoxine 5-phosphate oxidase (anaerboic (PDX5PO2), EC 1.4.3.5
   Nicotinamide adenine dinucleotide + Pyridoxine 5-phosphate → proton + Nicotinamide adenine dinucleotide - reduced + Pyridoxal 5-phosphate  (cytosol)

9. Pyridoxine biosynthesis glutamine amidotransferase (PLPS), EC 2.4.2.-
   Glyceraldehyde 3-phosphate + L-glutamine + D-ribulose 5-phosphate(2-) → L-glutamate + 3 Water + proton + hydrogenphosphate + Pyridoxal 5-phosphate  (cytosol)

10. Pyridoxamine Kinase (PYDAMK), EC 2.7.1.35
   ATP + Pyridoxamine → ADP + proton + Pyridoxamine 5-phosphate  (cytosol)
   Genes: BD79_RS14975 or BD79_RS09735

11. Pyridoxamine 5-Phosphate Oxidase (PYAM5POr), EC 1.4.3.5
   Water + O2 + Pyridoxamine 5-phosphate → Hydrogen peroxide + Ammonium + Pyridoxal 5-phosphate  (cytosol)
   Genes: BD79_RS14985

12. Pyridoxal Kinase (PYDXK), EC 2.7.1.35
   ATP + Pyridoxal → ADP + proton + Pyridoxal 5-phosphate  (cytosol)
   Genes: 766163.3.1676_11.peg or 766163.3.2892_11.peg

13. Pyridoxine Kinase (PYDXNK), EC 2.7.1.35
   ATP + Pyridoxine → ADP + proton + Pyridoxine 5-phosphate  (cytosol)
   Genes: BD79_RS14975 or BD79_RS09735

Genes: BD79_RS00140, 766163.3.1911.peg, 766163.3.1914.peg, 766163.3.982.peg, 766163.3.1674.peg, 766163.3.1924.peg, 766163.3.2700_3.peg, 766163.3.49_6.peg, BD79_RS14985, BD79_RS14975, BD79_RS09735, 766163.3.1676_11.peg, 766163.3.2892_11.peg